One subsystem of GCA_000742135.1 (dienerlab/2026_strain_course), a genome-scale metabolic model of an organism or community that the file does not name: 5 reactions and 3 genes.

1. acetyl-CoA:L-serine O-acetyltransferase, EC 2.3.1.30
   Acetyl-CoA + L-Serine -> CoA + O-Acetyl-L-serine  (cytosol)
   Genes: KN046818_1_4453
   KEGG R00586; MetaNetX MNXR104275

2. O3-Acetyl-L-serine acetate-lyase (adding hydrogen sulfide), EC 2.5.1.47
   O-Acetyl-L-serine + H2S2O3 <-> H+ + Acetate + S-sulfocysteine  (cytosol)
   Genes: KN046818_1_3838 or KN046818_1_3846
   KEGG R03132; MetaNetX MNXR95415

3. Glutathione:protein-disulfide oxidoreductase, EC 1.8.4.2
   2 GSH + Insulin <-> Oxidized glutathione + Insulin dithiol  (cytosol)

4. Glutathione:protein-disulfide oxidoreductase, EC 1.8.4.2
   Oxidized glutathione + Protein dithiol <-> 2 GSH + Protein disulfide  (cytosol)
   KEGG R03915; MetaNetX MNXR100445

5. glutaredoxin reductase, EC 1.8.4.2
   2 GSH + glutaredoxin (oxidized) <-> Oxidized glutathione + glutaredoxin (reduced)  (cytosol)

Genes: KN046818_1_4453, KN046818_1_3838, KN046818_1_3846

Subsystem: L-cysteine biosynthesis VII (from S-sulfo-L-cysteine)